Fluorobenzoate degradation in Mycobacterium gilvum (strain PYR-GCK)
Subsystem of Path2Models BMID000000141073, a genome-scale metabolic model of Mycobacterium gilvum (strain PYR-GCK). It holds 11 reactions and 9 genes.
The model assigns no subsystems; reactions are grouped by the KEGG pathway of their KEGG reaction, so a group may be only a fragment of its pathway. Arrows are two-way because the pipeline did not curate directions.

reaction | equation | compartment | EC | gene rule | PMID
4-fluoromuconolactone lactonohydrolase | H2O + 4-Fluoromuconolactone <=> 2 H(+) + maleylacetate + fluoride | intracellular | 3.1.1.45 | Mflv_3311 or Mflv_4008 | -
5-fluoromuconolactone lactonohydrolase | H2O + 5-Fluoromuconolactone <=> 2 H(+) + maleylacetate + fluoride | intracellular | 3.1.1.45 | Mflv_3311 or Mflv_4008 | -
3-fluorocatechol:oxygen 1,2-oxidoreductase | 2 H(+) + 2-fluoromuconate <=> dioxygen + 3-fluorocatechol | intracellular | 1.13.11.1 | Mflv_1358 | -
3-fluorobenzoate,NADH:oxygen oxidoreductase (1,2-hydroxylating) | H(+) + NADH(2-) + dioxygen + 3-fluorobenzoate <=> NAD(+) + 5-Fluorocyclohexadiene-cis,cis-1,2-diol-1-carboxylate | intracellular | 1.14.12.10 | Mflv_1353 or Mflv_1354 or Mflv_1355 | -
4-fluorobenzoate,NADH:oxygen oxidoreductase (1,2-hydroxylating) | H(+) + NADH(2-) + dioxygen + 4-fluorobenzoate <=> NAD(+) + 4-Fluorocyclohexadiene-cis,cis-1,2-diol-1-carboxylate | intracellular | 1.14.12.10 | Mflv_1353 or Mflv_1354 or Mflv_1355 | -
2-fluorobenzoate,NADH:oxygen oxidoreductase (1,2-hydroxylating) | H(+) + NADH(2-) + dioxygen + 2-fluorobenzoate <=> NAD(+) + 2-Fluorocyclohexadiene-cis,cis-1,2-diol-1-carboxylate | intracellular | 1.14.12.10 | Mflv_1353 or Mflv_1354 or Mflv_1355 | -
2-fluorobenzoate,NADH:oxygen oxidoreductase (1,2-hydroxylating) | H(+) + NADH(2-) + dioxygen + 2-fluorobenzoate <=> NAD(+) + 6-Fluorocyclohexadiene-cis,cis-1,2-diol-1-carboxylate | intracellular | 1.14.12.10 | Mflv_1353 or Mflv_1354 or Mflv_1355 | -
3-fluorobenzoate,NADH:oxygen oxidoreductase (1,2-hydroxylating) | H(+) + NADH(2-) + dioxygen + 3-fluorobenzoate <=> NAD(+) + 3-Fluorocyclohexadiene-cis,cis-1,2-diol-1-carboxylate | intracellular | 1.14.12.10 | Mflv_1353 or Mflv_1354 or Mflv_1355 | -
2-chlorobenzoate,NADH:oxygen oxidoreductase (1,2-hydroxylating, dechlorinating, decarboxylating) | H(+) + NADH(2-) + 2-chlorobenzoate + dioxygen <=> CO(2) + catechol + Cl(-) + NAD(+) | intracellular | 1.14.12.13 | MetaCyc_GHK8_1364_MONOMER | -
4-fluorocatechol:oxygen 1,2-oxidoreductase | 2 H(+) + 3-Fluoro-cis,cis-muconate <=> dioxygen + 4-Fluorocatechol | intracellular | 1.13.11.1 | Mflv_1358 | -
3,5-dibromo-4-hydroxybenzamide hydro-lyase (nitrile-forming) | H2O + 3,5-dibromo-4-oxidobenzonitrile(1-) <=> 3,5-Dibromo-4-hydroxybenzamide | intracellular | 4.2.1.84 | Mflv_1010 or Mflv_1011 | -